AGORA2 Escherichia coli TW14425, a genome-scale metabolic model of Escherichia coli TW14425: subsystems with one or two reactions

- 3-hydroxypropanoyl-CoA(4-) <=> Water + acryloyl-CoA(4-) in the cytosol. 3-Hydroxypropionyl-CoA hydro-lyase, encoded by TW14425_RS0122305 or TW14425_RS0106320.
Subsystem: Carbon fixation pathways in prokaryotes

- Coenzyme A + 3-Oxoadipyl-CoA => Acetyl-CoA + Succinyl-CoA in the cytosol. 3-oxoadipyl-CoA thiolase (EC 2.3.1.174), no gene assigned.
Subsystem: Benzoate degradation

- 4-nitrophenyl phosphate(2-) + Water => proton + hydrogenphosphate + 4-Hydroxynitrobenzene, p-Nitrophenol in the cytosol. 4-Nitrophenyl phosphate phosphohydrolase (EC 3.1.3.1, 3.1.3.2, 3.1.3.41), encoded by TW14425_RS0108385.
- Benzamide + Water => benzoate + Ammonium in the cytosol. Acylamide aminohydrolase (EC 3.5.1.4), encoded by TW14425_RS0123270.
Subsystem: Aminobenzoate degradation

- 4-Aminobutanal + Water + Nicotinamide adenine dinucleotide => 4-Aminobutanoate + 2 proton + Nicotinamide adenine dinucleotide - reduced in the cytosol. Aminobutyraldehyde Dehydrogenase (EC 1.2.1.-, 1.2.1.19, 1.2.1.3), encoded by TW14425_RS0101485.
- L-aspartate + proton => beta-alanine + Carbon dioxide in the cytosol. Aspartate 1-Decarboxylase (EC 4.1.1.11, 4.1.1.15), encoded by 913087.3.4911.peg.
Subsystem: Beta-alanine metabolism

- Benzamide [extracellular space] <=> Benzamide [periplasm]. Benzamide diffusion extracellular to periplasm, no gene assigned.
Subsystem: Transport, extracellular

- Water + Isochorismate => 2,3-Dihydro-2,3-dihydroxybenzoate + Pyruvate in the cytosol. isochorismatase (EC 3.3.2.1), encoded by TW14425_RS0114065.
- 2,3-Dihydro-2,3-dihydroxybenzoate + Nicotinamide adenine dinucleotide <=> 2,3-Dihydroxybenzoate + proton + Nicotinamide adenine dinucleotide - reduced in the cytosol. 2,3-dihydro-2,3-dihydroxybenzoate dehydrogenase (EC 1.3.1.28), encoded by TW14425_RS0114060.
Subsystem: Biosynthesis of siderophore group nonribosomal peptides

- dTTP + D-Glucose 1-phosphate + proton => dTDP-glucose(2-) + Diphosphate in the cytosol. Glucose-1-Phosphate Thymidylyltransferase (EC 2.7.7.24), encoded by TW14425_RS1000000133160 or TW14425_RS0120640.
- dTDP-glucose(2-) => dTDP-4-dehydro-6-deoxy-alpha-D-glucose(2-) + Water in the cytosol. DTDPglucose 4, 6-Dehydratase (EC 4.2.1.46), encoded by TW14425_RS1000000133165.
Subsystem: Nucleotide sugar metabolism

- Water + Lactulose => D-Fructose + D-Galactose in the cytosol. B-galactosidase (Lactulose), encoded by 913087.3.4145_12.peg.
Subsystem: Heparan sulfate degradation

- L-Glutamyl-tRNA(Glu) + proton + Nicotinamide adenine dinucleotide phosphate - reduced => L-Glutamate 1-semialdehyde + Nicotinamide adenine dinucleotide phosphate + tRNA (Glu) in the cytosol. glutamyl-tRNA reductase (EC 1.2.1.70), encoded by TW14425_RS0102620.
- ATP + L-glutamate + tRNA (Glu) => AMP + L-Glutamyl-tRNA(Glu) + Diphosphate in the cytosol. Glutamyl-tRNA synthetase (EC 6.1.1.17), encoded by TW14425_RS0105860.
Subsystem: tRNA Charging

- Carbon dioxide + Water <=> proton + Bicarbonate in the cytosol. Carboxylic Acid Dissociation (EC 4.2.1.1), encoded by TW14425_RS0124620 or TW14425_RS0120540.
Subsystem: Miscellaneous

- Isopentenyl diphosphate <=> Dimethylallyl diphosphate in the cytosol. Isopentenyl-Diphosphate D-Isomerase (EC 5.3.3.2), encoded by TW14425_RS0118515.
Subsystem: Squalene and cholesterol synthesis

- Water + Diphosphate => proton + 2 hydrogenphosphate in the cytosol. Inorganic Diphosphatase (EC 3.6.1.1), encoded by TW14425_RS0112225.
Subsystem: Oxidative phosphorylation

- ATP + Lipoate <=> lipoyl-AMP(1-) + Diphosphate in the cytosol. RE1944 (EC 2.3.1.65), encoded by TW14425_RS0111465 or TW14425_RS0111460.
Subsystem: Lipoate metabolism

- ATP + Water + Selenide => AMP + hydrogenphosphate + Selenophosphate in the cytosol. Selenophosphate Synthase (EC 2.7.9.3), encoded by TW14425_RS0116075.
Subsystem: Selenoamino acid metabolism

- Naphthyl-2-methyl-succinic acid + Succinyl-CoA <=> Naphthyl-2-methyl-succinyl-CoA + Succinate in the cytosol. Acetyl-CoA:acetoacetyl-CoA transferase, alpha subunit (EC 2.8.3.8) (EC 2.8.3.-), encoded by (TW14425_RS0116435 or TW14425_RS0117655) and (TW14425_RS0117660 or TW14425_RS0116435).
Subsystem: Naphthalene degradation